One subsystem of Gut microbiome atlas model msp_0222, a genome-scale metabolic model of [Clostridium] sp. CAG:354 28 25 (metagenomic species pangenome msp_0222): 12 reactions.
The model file names no subsystems; reactions are grouped by the subsystem or pathway that their identifiers have in BiGG, VMH, KEGG or MetaCyc, so a group may be only a fragment of its pathway.

reaction | equation | compartment | EC | gene rule | PMID
(S)-Malate:NADP+ oxidoreductase(oxaloacetate-decarboxylating) | NAD + L-Malate <=> NADH + CO2 + Pyruvate | cytosol | 1.1.1.38, 1.1.1.39, 1.1.1.40, 4.1.1.3 | - | -
ATP:pyruvate,water phosphotransferase | H2O + ATP + Pyruvate => Phosphate + AMP + Phosphoenolpyruvate + H+ | cytosol | 2.7.9.2 | - | -
ATP:pyruvate,orthophosphate phosphotransferase | PPi + AMP + Phosphoenolpyruvate => ATP + Phosphate + Pyruvate + H+ | cytosol | 2.7.9.1 | - | -
Acetyl-CoA:formate C-acetyltransferase | CoA + Pyruvate => Acetyl-CoA + Formate | cytosol | 2.3.1.54 | - | -
(S)-Malate:NADP+ oxidoreductase(oxaloacetate-decarboxylating) | NADP + L-Malate <=> NADPH + CO2 + Pyruvate | cytosol | 1.1.1.38, 1.1.1.39, 1.1.1.40, 4.1.1.3 | - | -
(R)-Lactate:NAD+ oxidoreductase | NADH + Pyruvate + H+ => NAD + D-Lactate | cytosol | 1.1.1.28 | - | -
NTP:pyruvate O2-phosphotransferase | Phosphoenolpyruvate + NDP => Pyruvate + NTP | cytosol | 2.7.1.40 | - | -
Oxaloacetate carboxy-lyase | Oxaloacetate + H+ => CO2 + Pyruvate | cytosol | 4.1.1.3 | - | -
(S)-lactaldehyde:NAD+ oxidoreductase | H2O + NAD + L-Lactaldehyde => NADH + 2 H+ + L-Lactate | cytosol | 1.2.1.21, 1.2.1.22 | - | -
S-(2-Hydroxyacyl)glutathione hydrolase | H2O + (R)-S-Lactoylglutathione => GSH + H+ + D-Lactate | cytosol | 3.1.2.6 | - | -
(R)-S-Lactoylglutathione methylglyoxal-lyase (isomerizing) | (R)-S-Lactoylglutathione => GSH + 2-Oxopropanal | cytosol | 4.4.1.5 | - | -
Pyruvaldehyde:NAD+ oxidoreductase | H2O + NAD + 2-Oxopropanal => NADH + Pyruvate + 2 H+ | cytosol | 1.2.1.22, 1.2.1.23 | - | -

Subsystem: Pyruvate metabolism